Vitamin B6 metabolism in Lacticaseibacillus casei M36
Subsystem of Lactobacillus casei M36 (Tjmoutinho/Lactobacillus), a genome-scale metabolic model of Lacticaseibacillus casei M36. It holds 8 reactions and 6 genes.
The model file names no subsystems; reactions are grouped by the subsystem or pathway that their identifiers have in BiGG, VMH, KEGG or MetaCyc, so a group may be only a fragment of its pathway.

1. D-erythrose 4-phosphate:NAD+ oxidoreductase (rxn01331_c), EC 1.2.1.72
   H2O + NAD + D-Erythrose4-phosphate => NADH + 2 H+ + 4-Phosphoerythronate  (cytosol)
   Genes: 1051657_._3_._peg_._1141 or 1051657_._3_._peg_._1689

2. NAD-dependent threonine 4-phosphate dehydrogenase (rxn03951_c), EC 1.1.1.262
   NAD + 4-(Phosphonooxy)-threonine <=> NADH + H+ + 2-Amino-3-oxo-4-phosphonooxybutyrate  (cytosol)
   Genes: 1051657_._3_._peg_._2946 or 1051657_._3_._peg_._2946

3. rxn05116 (rxn05116_c)
   H+ + 2-Amino-3-oxo-4-phosphonooxybutyrate => CO2 + 3-Amino-2-oxopropyl phosphate  (cytosol)
   Genes: 1051657_._3_._peg_._2946

4. ATP:pyridoxal 5'-phosphotransferase (rxn00124_c), EC 2.7.1.35
   ATP + Pyridoxal <=> ADP + Pyridoxal phosphate + H+  (cytosol)
   Genes: 1051657_._3_._peg_._814 or 1051657_._3_._peg_._2399

5. O-Phospho-4-hydroxy-L-threonine phospho-lyase (adding water) (rxn03446_c), EC 4.2.3.1
   H2O + 4-(Phosphonooxy)-threonine => Phosphate + 4-Hydroxy-L-threonine  (cytosol)
   Genes: 1051657_._3_._peg_._2400

6. ATP:pyridoxine 5'-phosphotransferase (rxn01396_c), EC 2.7.1.-, 2.7.1.35
   ATP + Pyridoxol <=> ADP + H+ + Pyridoxine phosphate  (cytosol)
   Genes: 1051657_._3_._peg_._814 or 1051657_._3_._peg_._2399

7. ATP:pyridoxal 5'-phosphotransferase (rxn01807_c), EC 2.7.1.35
   ATP + PM <=> ADP + H+ + Pyridoxamine phosphate  (cytosol)
   Genes: 1051657_._3_._peg_._814 or 1051657_._3_._peg_._2399

8. Pyridoxal 5-phosphate synthase (rxn05144_c)
   L-Glutamine + Glyceraldehyde3-phosphate + D-Ribulose5-phosphate => 3 H2O + Phosphate + Pyridoxal phosphate + L-Glutamate + H+  (cytosol)

Genes: 1051657_._3_._peg_._1141, 1051657_._3_._peg_._1689, 1051657_._3_._peg_._2946, 1051657_._3_._peg_._814, 1051657_._3_._peg_._2399, 1051657_._3_._peg_._2400